Pathway: Pentose and glucuronate interconversions - Pseudomonas aeruginosa M18
KEGG pathway paf00040
Organism: Pseudomonas aeruginosa M18 (Prokaryotes > Bacteria > other Gammaproteobacteria > Pseudomonas)
Projected from a reference pathway through KEGG orthologs, so not all of it need apply to this organism.
Class: Metabolism > Carbohydrate metabolism

Reactions:
UDP-glucose <=> UDP-glucuronate. UDP-glucose + H2O + 2 NAD+ <=> UDP-glucuronate + 2 NADH + 2 H+ (R00286, EC 1.1.1.22). Catalysed by UDPglucose 6-dehydrogenase: PAM18_1427, PAM18_3022.
D-Xylulose <=> D-Xylulose 5-phosphate. ATP + D-Xylulose <=> ADP + D-Xylulose 5-phosphate (R01639, EC 2.7.1.17). Catalysed by xylulokinase: mtlY (PAM18_2698).
D-Glucose 1-phosphate => UDP-glucose. UTP + D-Glucose 1-phosphate <=> Diphosphate + UDP-glucose (R00289, EC 2.7.7.9). Catalysed by UTP--glucose-1-phosphate uridylyltransferase: galU (PAM18_3021).
2,5-Dioxopentanoate => 2-Oxoglutarate. 2,5-Dioxopentanoate + NADP+ + H2O <=> 2-Oxoglutarate + NADPH + H+ (R00264, EC 1.2.1.26). Catalysed by 2,5-dioxopentanoate dehydrogenase: PAM18_2818, PAM18_3778.
D-Ribulose 5-phosphate <=> D-Xylulose 5-phosphate (R01529, EC 5.1.3.1). Catalysed by ribulose-phosphate 3-epimerase: rpe (PAM18_0608).
D-Ribulose 1-phosphate <=> Glycerone phosphate + Glycolaldehyde (R12696, EC 4.1.2.17). Catalysed by L-fuculose-phosphate aldolase: PAM18_0220.
